genome-scale metabolic model for Pseudomonas aeruginosa PAO1 (medeirosfilho1/Integration-paeruginosa): ABC transporter (part 1 of 6)
Organism: Pseudomonas aeruginosa PAO1
197 reactions and 230 genes.

- H2O [cytosol] + ATP [cytosol] + Phosphate [periplasm] → ADP [cytosol] + 2 Phosphate [cytosol] + H+ [cytosol]. Orthophosphate import via ABC system (periplasm to cytoplasm, irreversible) (EC 3.6.3.27, 3.A.1.7.-, 7.3.2.1), encoded by (PA2548 and pstB [PA5366] and pstA [PA5367] and pstC [PA5368]) or (pstB [PA5366] and pstA [PA5367] and pstC [PA5368] and pstS [PA5369]). PROTEIN_ASSOCIATION: (PA2548 or PstS) and PstC and PstA and PstB
PROTEIN_CLASS: 3.A.1.7
SOURCE: iMO1056|Opt208964
DGR: -6.82
DGR_ERROR: 0.72
KEGG: null
METACYC: RXNBWI-115520.ce
BIGG: PIabc
IMO1056: PIabc
KEGG_PATHWAY: null
METACYC_PATHWAY: null
MODELSEED_PATHWAY: null
REFERENCES: null
- H2O [cytosol] + ATP [cytosol] + L-Glutamate [periplasm] → ADP [cytosol] + Phosphate [cytosol] + L-Glutamate [cytosol] + H+ [cytosol]. L-Glutamate import via ABC system (periplasm to cytoplasm, irreversible) (EC 3.6.3.21), encoded by (PA1339 and PA1340 and PA1341 and PA1342) or (PA1339 and PA1340 and PA1341 and PA5082). PROTEIN_ASSOCIATION: (PA1342 or PA5082) and PA1340 and PA1341 and PA1339
PROTEIN_CLASS: 3.A.1.3.4|3.A.1.3.19
SOURCE: iMO1056|Opt208964
DGR: -6.82
DGR_ERROR: 0.72
KEGG: null
METACYC: 3.6.3.21-RXN.ce.metaexp.GLT_GLT
BIGG: GLUabc
IMO1056: GLUabc
KEGG_PATHWAY: null
METACYC_PATHWAY: null
MODELSEED_PATHWAY: null
REFERENCES: null
- H2O [cytosol] + ATP [cytosol] + D-Glucose [periplasm] → ADP [cytosol] + Phosphate [cytosol] + D-Glucose [cytosol] + H+ [cytosol]. D-Glucose import via ABC system (periplasm to cytoplasm, irreversible) (EC 7.5.2.-), encoded by (PA0136 and PA0137 and PA0138 and PA0146) or (PA3187 and PA3188 and PA3189 and PA3190). PROTEIN_ASSOCIATION: (PA3190 and PA3189 and PA3188 and PA3187) or (PA0146 and PA0136 and PA0137 and PA0138)
PROTEIN_CLASS: 3.A.1.1.24|3.A.1.1.30
SOURCE: iMO1056
DGR: -6.82
DGR_ERROR: 0.72
KEGG: null
METACYC: null
BIGG: GLCabc
IMO1056: GLCabc
KEGG_PATHWAY: null
METACYC_PATHWAY: null
MODELSEED_PATHWAY: null
REFERENCES: null
- H2O [cytosol] + ATP [cytosol] + Mn2+ [periplasm] → ADP [cytosol] + Phosphate [cytosol] + Mn2+ [cytosol] + H+ [cytosol]. Manganese import via ABC system (periplasm to cytoplasm, irreversible) (EC 3.6.3.35, 3.A.1.15.-, 7.2.2.c), encoded by (PA2407 and PA2408 and PA2409) or (PA2407 and PA2408 and znuB [PA5501]) or (PA2407 and PA2409 and znuC [PA5500]) or (PA2407 and znuC [PA5500] and znuB [PA5501]) or (PA2408 and PA2409 and PA2410) or (PA2408 and PA2409 and PA5498) or (PA2408 and PA2410 and znuB [PA5501]) or (PA2408 and PA5498 and znuB [PA5501]) or (PA2409 and PA2410 and znuC [PA5500]) or (PA2409 and PA5498 and znuC [PA5500]) or (PA2410 and znuC [PA5500] and znuB [PA5501]) or (PA5498 and znuC [PA5500] and znuB [PA5501]). PROTEIN_ASSOCIATION: (PA2407 or PA2410 or PA5498) and (PA2408 or ZnuC) and (PA2409 or ZnuB)
PROTEIN_CLASS: 3.A.1.15.3|3.A.1.15.5
SOURCE: iMO1056
DGR: -6.82
DGR_ERROR: 0.72
KEGG: null
METACYC: 3.6.3.35-RXN.ce
BIGG: MNabc
IMO1056: MNabc
KEGG_PATHWAY: null
METACYC_PATHWAY: null
MODELSEED_PATHWAY: null
REFERENCES: null
- H2O [cytosol] + ATP [cytosol] + L-Lysine [periplasm] → ADP [cytosol] + Phosphate [cytosol] + L-Lysine [cytosol] + H+ [cytosol]. L-Lysine import via ABC system (periplasm to cytoplasm, irreversible) (EC 3.6.3.21), encoded by (hisQ [PA2924] and hisM [PA2925] and hisP [PA2926]) or (PA5152 and PA5153 and PA5154 and PA5155). PROTEIN_ASSOCIATION: (PA2924 and PA2925 and PA2926) or (PA5152 and PA5153 and PA5154 and PA5155)
PROTEIN_CLASS: 3.A.1.3.1|3.A.1.3
SOURCE: iMO1056
DGR: -6.82
DGR_ERROR: 0.72
KEGG: null
METACYC: 3.6.3.21-RXN.ce.metaexp.LYS_LYS
BIGG: LYSabc
IMO1056: LYSabc
KEGG_PATHWAY: null
METACYC_PATHWAY: null
MODELSEED_PATHWAY: null
REFERENCES: null
- H2O [cytosol] + ATP [cytosol] + L-Aspartate [periplasm] → ADP [cytosol] + Phosphate [cytosol] + L-Aspartate [cytosol] + H+ [cytosol]. L-Aspartate import via ABC system (periplasm to cytoplasm, irreversible) (EC 3.6.3.21), encoded by (PA1339 and PA1340 and PA1341 and PA1342) or (PA1339 and PA1340 and PA1341 and PA5082). PROTEIN_ASSOCIATION: (PA1342 or PA5082) and PA1340 and PA1341 and PA1339
PROTEIN_CLASS: 3.A.1.3.4|3.A.1.3.19
SOURCE: iMO1056|Opt208964
DGR: -6.82
DGR_ERROR: 0.72
KEGG: null
METACYC: 3.6.3.21-RXN.ce.metaexp.L-ASPARTATE_L-ASPARTATE
BIGG: ASPabc
IMO1056: ASPabc
KEGG_PATHWAY: null
METACYC_PATHWAY: null
MODELSEED_PATHWAY: null
REFERENCES: null
- H2O [cytosol] + ATP [cytosol] + Sulfate [periplasm] → ADP [cytosol] + Phosphate [cytosol] + Sulfate [cytosol] + H+ [cytosol]. Sulfate import via ABC system (periplasm to cytoplasm, irreversible) (EC 3.6.3.25), encoded by (cysA [PA0280] and cysW [PA0281] and cysT [PA0282] and sbp [PA0283]) or (cysA [PA0280] and cysW [PA0281] and cysT [PA0282] and cysP [PA1493]) or (cysC [PA1393] and cysH [PA1756] and cysI [PA1838] and cysN [PA4442] and cysD [PA4443] and PA4513) or (cysC [PA1393] and cysH [PA1756] and PA4130 and cysN [PA4442] and cysD [PA4443] and PA4513). PROTEIN_ASSOCIATION: ((Sbp or CysP) and CysT and CysW and CysA) or (CysC and CysN and CysD and CysH and PA4513 and (CysI or PA4130))
PROTEIN_CLASS: 3.A.1.6.1|3.A.1.6.3
SOURCE: iMO1056|Opt208964
DGR: -6.82
DGR_ERROR: 0.72
KEGG: null
METACYC: 3.6.3.25-RXN.ce
BIGG: SULabc
IMO1056: SULabc
KEGG_PATHWAY: null
METACYC_PATHWAY: null
MODELSEED_PATHWAY: null
REFERENCES: null
- H2O [cytosol] + ATP [cytosol] + L-Arginine [periplasm] → ADP [cytosol] + Phosphate [cytosol] + L-Arginine [cytosol] + H+ [cytosol]. L-Arginine import via ABC system (periplasm to cytoplasm, irreversible) (EC 3.6.3.21, 3.A.1.3.-), encoded by (aotJ [PA0888] and aotQ [PA0889] and aotM [PA0890] and aotP [PA0892]) or (aotQ [PA0889] and aotM [PA0890] and aotP [PA0892] and PA3865) or (hisJ [PA2923] and hisQ [PA2924] and hisM [PA2925] and hisP [PA2926]). PROTEIN_ASSOCIATION: (HisJ and HisM and HisQ and HisP) or ((AotJ or PA3865) and AotM and AotQ and AotP)
PROTEIN_CLASS: 3.A.1.3.1|3.A.1.3.11
SOURCE: iMO1056|Opt208964
DGR: -6.82
DGR_ERROR: 0.72
KEGG: null
METACYC: 3.6.3.21-RXN.ce.metaexp.ARG_ARG
BIGG: ARGabc
IMO1056: ARGabc
KEGG_PATHWAY: null
METACYC_PATHWAY: null
MODELSEED_PATHWAY: null
REFERENCES: null
- H2O [cytosol] + ATP [cytosol] + L-Glutamine [periplasm] → ADP [cytosol] + Phosphate [cytosol] + L-Glutamine [cytosol] + H+ [cytosol]. L-Glutamine import via ABC system (periplasm to cytoplasm, irreversible) (EC 3.6.3.21, 7.4.2.1), encoded by (PA0777 and PA1256 and PA1257) or (PA0777 and PA1256 and PA1258) or (PA0777 and PA1256 and PA2202) or (PA0777 and PA1256 and PA2203) or (PA0777 and PA1256 and PA4193) or (PA0777 and PA1256 and PA4194) or (PA0777 and PA1256 and PA5075) or (PA0777 and PA1256 and PA5154) or (PA0777 and PA1256 and PA5155) or (PA0777 and PA1257 and PA4192) or (PA0777 and PA1257 and PA5074) or (PA0777 and PA1257 and PA5152) or (PA0777 and PA1258 and PA4192) or (PA0777 and PA1258 and PA5074) or (PA0777 and PA1258 and PA5152) or (PA0777 and PA2202 and PA4192) or (PA0777 and PA2202 and PA5074) or (PA0777 and PA2202 and PA5152) or (PA0777 and PA2203 and PA4192) or (PA0777 and PA2203 and PA5074) or (PA0777 and PA2203 and PA5152) or (PA0777 and PA4192 and PA4193) or (PA0777 and PA4192 and PA4194) or (PA0777 and PA4192 and PA5075) or (PA0777 and PA4192 and PA5154) or (PA0777 and PA4192 and PA5155) or (PA0777 and PA4193 and PA5074) or (PA0777 and PA4193 and PA5152) or (PA0777 and PA4194 and PA5074) or (PA0777 and PA4194 and PA5152) or (PA0777 and PA5074 and PA5075) or (PA0777 and PA5074 and PA5154) or (PA0777 and PA5074 and PA5155) or (PA0777 and PA5075 and PA5152) or (PA0777 and PA5152 and PA5154) or (PA0777 and PA5152 and PA5155) or (PA1256 and PA1257 and PA1260) or (PA1256 and PA1257 and PA2204) or (PA1256 and PA1257 and PA2902) or (PA1256 and PA1257 and PA4027) or (PA1256 and PA1257 and PA4195) or (PA1256 and PA1257 and PA5076) or (PA1256 and PA1257 and PA5137) or (PA1256 and PA1257 and PA5139) or (PA1256 and PA1257 and PA5153) or (PA1256 and PA1257 and PA5270) or (PA1256 and PA1258 and PA1260) or (PA1256 and PA1258 and PA2204) or (PA1256 and PA1258 and PA2902) or (PA1256 and PA1258 and PA4027) or (PA1256 and PA1258 and PA4195) or (PA1256 and PA1258 and PA5076) or (PA1256 and PA1258 and PA5137) or (PA1256 and PA1258 and PA5139) or (PA1256 and PA1258 and PA5153) or (PA1256 and PA1258 and PA5270) or (PA1256 and PA1260 and PA2202) or (PA1256 and PA1260 and PA2203) or (PA1256 and PA1260 and PA4193) or (PA1256 and PA1260 and PA4194) or (PA1256 and PA1260 and PA5075) or (PA1256 and PA1260 and PA5154) or (PA1256 and PA1260 and PA5155) or (PA1256 and PA2202 and PA2204) or (PA1256 and PA2202 and PA2902) or (PA1256 and PA2202 and PA4027) or (PA1256 and PA2202 and PA4195) or (PA1256 and PA2202 and PA5076) or (PA1256 and PA2202 and PA5137) or (PA1256 and PA2202 and PA5139) or (PA1256 and PA2202 and PA5153) or (PA1256 and PA2202 and PA5270) or (PA1256 and PA2203 and PA2204) or (PA1256 and PA2203 and PA2902) or (PA1256 and PA2203 and PA4027) or (PA1256 and PA2203 and PA4195) or (PA1256 and PA2203 and PA5076) or (PA1256 and PA2203 and PA5137) or (PA1256 and PA2203 and PA5139) or (PA1256 and PA2203 and PA5153) or (PA1256 and PA2203 and PA5270) or (PA1256 and PA2204 and PA4193) or (PA1256 and PA2204 and PA4194) or (PA1256 and PA2204 and PA5075) or (PA1256 and PA2204 and PA5154) or (PA1256 and PA2204 and PA5155) or (PA1256 and PA2902 and PA4193) or (PA1256 and PA2902 and PA4194) or (PA1256 and PA2902 and PA5075) or (PA1256 and PA2902 and PA5154) or (PA1256 and PA2902 and PA5155) or (PA1256 and PA4027 and PA4193) or (PA1256 and PA4027 and PA4194) or (PA1256 and PA4027 and PA5075) or (PA1256 and PA4027 and PA5154) or (PA1256 and PA4027 and PA5155) or (PA1256 and PA4193 and PA4195) or (PA1256 and PA4193 and PA5076) or (PA1256 and PA4193 and PA5137) or (PA1256 and PA4193 and PA5139) or (PA1256 and PA4193 and PA5153) or (PA1256 and PA4193 and PA5270) or (PA1256 and PA4194 and PA4195) or (PA1256 and PA4194 and PA5076) or (PA1256 and PA4194 and PA5137) or (PA1256 and PA4194 and PA5139) or (PA1256 and PA4194 and PA5153) or (PA1256 and PA4194 and PA5270) or (PA1256 and PA4195 and PA5075) or (PA1256 and PA4195 and PA5154) or (PA1256 and PA4195 and PA5155) or (PA1256 and PA5075 and PA5076) or (PA1256 and PA5075 and PA5137) or (PA1256 and PA5075 and PA5139) or (PA1256 and PA5075 and PA5153) or (PA1256 and PA5075 and PA5270) or (PA1256 and PA5076 and PA5154) or (PA1256 and PA5076 and PA5155) or (PA1256 and PA5137 and PA5154) or (PA1256 and PA5137 and PA5155) or (PA1256 and PA5139 and PA5154) or (PA1256 and PA5139 and PA5155) or (PA1256 and PA5153 and PA5154) or (PA1256 and PA5153 and PA5155) or (PA1256 and PA5154 and PA5270) or (PA1256 and PA5155 and PA5270) or (PA1257 and PA1260 and PA4192) or (PA1257 and PA1260 and PA5074) or (PA1257 and PA1260 and PA5152) or (PA1257 and PA2204 and PA4192) or (PA1257 and PA2204 and PA5074) or (PA1257 and PA2204 and PA5152) or (PA1257 and PA2902 and PA4192) or (PA1257 and PA2902 and PA5074) or (PA1257 and PA2902 and PA5152) or (PA1257 and PA4027 and PA4192) or (PA1257 and PA4027 and PA5074) or (PA1257 and PA4027 and PA5152) or (PA1257 and PA4192 and PA4195) or (PA1257 and PA4192 and PA5076) or (PA1257 and PA4192 and PA5137) or (PA1257 and PA4192 and PA5139) or (PA1257 and PA4192 and PA5153) or (PA1257 and PA4192 and PA5270) or (PA1257 and PA4195 and PA5074) or (PA1257 and PA4195 and PA5152) or (PA1257 and PA5074 and PA5076) or (PA1257 and PA5074 and PA5137) or (PA1257 and PA5074 and PA5139) or (PA1257 and PA5074 and PA5153) or (PA1257 and PA5074 and PA5270) or (PA1257 and PA5076 and PA5152) or (PA1257 and PA5137 and PA5152) or (PA1257 and PA5139 and PA5152) or (PA1257 and PA5152 and PA5153) or (PA1257 and PA5152 and PA5270) or (PA1258 and PA1260 and PA4192) or (PA1258 and PA1260 and PA5074) or (PA1258 and PA1260 and PA5152) or (PA1258 and PA2204 and PA4192) or (PA1258 and PA2204 and PA5074) or (PA1258 and PA2204 and PA5152) or (PA1258 and PA2902 and PA4192) or (PA1258 and PA2902 and PA5074) or (PA1258 and PA2902 and PA5152) or (PA1258 and PA4027 and PA4192) or (PA1258 and PA4027 and PA5074) or (PA1258 and PA4027 and PA5152) or (PA1258 and PA4192 and PA4195) or (PA1258 and PA4192 and PA5076) or (PA1258 and PA4192 and PA5137) or (PA1258 and PA4192 and PA5139) or (PA1258 and PA4192 and PA5153) or (PA1258 and PA4192 and PA5270) or (PA1258 and PA4195 and PA5074) or (PA1258 and PA4195 and PA5152) or (PA1258 and PA5074 and PA5076) or (PA1258 and PA5074 and PA5137) or (PA1258 and PA5074 and PA5139) or (PA1258 and PA5074 and PA5153) or (PA1258 and PA5074 and PA5270) or (PA1258 and PA5076 and PA5152) or (PA1258 and PA5137 and PA5152) or (PA1258 and PA5139 and PA5152) or (PA1258 and PA5152 and PA5153) or (PA1258 and PA5152 and PA5270) or (PA1260 and PA2202 and PA4192) or (PA1260 and PA2202 and PA5074) or (PA1260 and PA2202 and PA5152) or (PA1260 and PA2203 and PA4192) or (PA1260 and PA2203 and PA5074) or (PA1260 and PA2203 and PA5152) or (PA1260 and PA4192 and PA4193) or (PA1260 and PA4192 and PA4194) or (PA1260 and PA4192 and PA5075) or (PA1260 and PA4192 and PA5154) or (PA1260 and PA4192 and PA5155) or (PA1260 and PA4193 and PA5074) or (PA1260 and PA4193 and PA5152) or (PA1260 and PA4194 and PA5074) or (PA1260 and PA4194 and PA5152) or (PA1260 and PA5074 and PA5075) or (PA1260 and PA5074 and PA5154) or (PA1260 and PA5074 and PA5155) or (PA1260 and PA5075 and PA5152) or (PA1260 and PA5152 and PA5154) or (PA1260 and PA5152 and PA5155) or (PA2202 and PA2204 and PA4192) or (PA2202 and PA2204 and PA5074) or (PA2202 and PA2204 and PA5152) or (PA2202 and PA2902 and PA4192) or (PA2202 and PA2902 and PA5074) or (PA2202 and PA2902 and PA5152) or (PA2202 and PA4027 and PA4192) or (PA2202 and PA4027 and PA5074) or (PA2202 and PA4027 and PA5152) or (PA2202 and PA4192 and PA4195) or (PA2202 and PA4192 and PA5076) or (PA2202 and PA4192 and PA5137) or (PA2202 and PA4192 and PA5139) or (PA2202 and PA4192 and PA5153) or (PA2202 and PA4192 and PA5270) or (PA2202 and PA4195 and PA5074) or (PA2202 and PA4195 and PA5152) or (PA2202 and PA5074 and PA5076) or (PA2202 and PA5074 and PA5137) or (PA2202 and PA5074 and PA5139) or (PA2202 and PA5074 and PA5153) or (PA2202 and PA5074 and PA5270) or (PA2202 and PA5076 and PA5152) or (PA2202 and PA5137 and PA5152) or (PA2202 and PA5139 and PA5152) or (PA2202 and PA5152 and PA5153) or (PA2202 and PA5152 and PA5270) or (PA2203 and PA2204 and PA4192) or (PA2203 and PA2204 and PA5074) or (PA2203 and PA2204 and PA5152) or (PA2203 and PA2902 and PA4192) or (PA2203 and PA2902 and PA5074) or (PA2203 and PA2902 and PA5152) or (PA2203 and PA4027 and PA4192) or (PA2203 and PA4027 and PA5074) or (PA2203 and PA4027 and PA5152) or (PA2203 and PA4192 and PA4195) or (PA2203 and PA4192 and PA5076) or (PA2203 and PA4192 and PA5137) or (PA2203 and PA4192 and PA5139) or (PA2203 and PA4192 and PA5153) or (PA2203 and PA4192 and PA5270) or (PA2203 and PA4195 and PA5074) or (PA2203 and PA4195 and PA5152) or (PA2203 and PA5074 and PA5076) or (PA2203 and PA5074 and PA5137) or (PA2203 and PA5074 and PA5139) or (PA2203 and PA5074 and PA5153) or (PA2203 and PA5074 and PA5270) or (PA2203 and PA5076 and PA5152) or (PA2203 and PA5137 and PA5152) or (PA2203 and PA5139 and PA5152) or (PA2203 and PA5152 and PA5153) or (PA2203 and PA5152 and PA5270) or (PA2204 and PA4192 and PA4193) or (PA2204 and PA4192 and PA4194) or (PA2204 and PA4192 and PA5075) or (PA2204 and PA4192 and PA5154) or (PA2204 and PA4192 and PA5155) or (PA2204 and PA4193 and PA5074) or (PA2204 and PA4193 and PA5152) or (PA2204 and PA4194 and PA5074) or (PA2204 and PA4194 and PA5152) or (PA2204 and PA5074 and PA5075) or (PA2204 and PA5074 and PA5154) or (PA2204 and PA5074 and PA5155) or (PA2204 and PA5075 and PA5152) or (PA2204 and PA5152 and PA5154) or (PA2204 and PA5152 and PA5155) or (PA2902 and PA4192 and PA4193) or (PA2902 and PA4192 and PA4194) or (PA2902 and PA4192 and PA5075) or (PA2902 and PA4192 and PA5154) or (PA2902 and PA4192 and PA5155) or (PA2902 and PA4193 and PA5074) or (PA2902 and PA4193 and PA5152) or (PA2902 and PA4194 and PA5074) or (PA2902 and PA4194 and PA5152) or (PA2902 and PA5074 and PA5075) or (PA2902 and PA5074 and PA5154) or (PA2902 and PA5074 and PA5155) or (PA2902 and PA5075 and PA5152) or (PA2902 and PA5152 and PA5154) or (PA2902 and PA5152 and PA5155) or (PA4027 and PA4192 and PA4193) or (PA4027 and PA4192 and PA4194) or (PA4027 and PA4192 and PA5075) or (PA4027 and PA4192 and PA5154) or (PA4027 and PA4192 and PA5155) or (PA4027 and PA4193 and PA5074) or (PA4027 and PA4193 and PA5152) or (PA4027 and PA4194 and PA5074) or (PA4027 and PA4194 and PA5152) or (PA4027 and PA5074 and PA5075) or (PA4027 and PA5074 and PA5154) or (PA4027 and PA5074 and PA5155) or (PA4027 and PA5075 and PA5152) or (PA4027 and PA5152 and PA5154) or (PA4027 and PA5152 and PA5155) or (PA4192 and PA4193 and PA4195) or (PA4192 and PA4193 and PA5076) or (PA4192 and PA4193 and PA5137) or (PA4192 and PA4193 and PA5139) or (PA4192 and PA4193 and PA5153) or (PA4192 and PA4193 and PA5270) or (PA4192 and PA4194 and PA4195) or (PA4192 and PA4194 and PA5076) or (PA4192 and PA4194 and PA5137) or (PA4192 and PA4194 and PA5139) or (PA4192 and PA4194 and PA5153) or (PA4192 and PA4194 and PA5270) or (PA4192 and PA4195 and PA5075) or (PA4192 and PA4195 and PA5154) or (PA4192 and PA4195 and PA5155) or (PA4192 and PA5075 and PA5076) or (PA4192 and PA5075 and PA5137) or (PA4192 and PA5075 and PA5139) or (PA4192 and PA5075 and PA5153) or (PA4192 and PA5075 and PA5270) or (PA4192 and PA5076 and PA5154) or (PA4192 and PA5076 and PA5155) or (PA4192 and PA5137 and PA5154) or (PA4192 and PA5137 and PA5155) or (PA4192 and PA5139 and PA5154) or (PA4192 and PA5139 and PA5155) or (PA4192 and PA5153 and PA5154) or (PA4192 and PA5153 and PA5155) or (PA4192 and PA5154 and PA5270) or (PA4192 and PA5155 and PA5270) or (PA4193 and PA4195 and PA5074) or (PA4193 and PA4195 and PA5152) or (PA4193 and PA5074 and PA5076) or (PA4193 and PA5074 and PA5137) or (PA4193 and PA5074 and PA5139) or (PA4193 and PA5074 and PA5153) or (PA4193 and PA5074 and PA5270) or (PA4193 and PA5076 and PA5152) or (PA4193 and PA5137 and PA5152) or (PA4193 and PA5139 and PA5152) or (PA4193 and PA5152 and PA5153) or (PA4193 and PA5152 and PA5270) or (PA4194 and PA4195 and PA5074) or (PA4194 and PA4195 and PA5152) or (PA4194 and PA5074 and PA5076) or (PA4194 and PA5074 and PA5137) or (PA4194 and PA5074 and PA5139) or (PA4194 and PA5074 and PA5153) or (PA4194 and PA5074 and PA5270) or (PA4194 and PA5076 and PA5152) or (PA4194 and PA5137 and PA5152) or (PA4194 and PA5139 and PA5152) or (PA4194 and PA5152 and PA5153) or (PA4194 and PA5152 and PA5270) or (PA4195 and PA5074 and PA5075) or (PA4195 and PA5074 and PA5154) or (PA4195 and PA5074 and PA5155) or (PA4195 and PA5075 and PA5152) or (PA4195 and PA5152 and PA5154) or (PA4195 and PA5152 and PA5155) or (PA5074 and PA5075 and PA5076) or (PA5074 and PA5075 and PA5137) or (PA5074 and PA5075 and PA5139) or (PA5074 and PA5075 and PA5153) or (PA5074 and PA5075 and PA5270) or (PA5074 and PA5076 and PA5154) or (PA5074 and PA5076 and PA5155) or (PA5074 and PA5137 and PA5154) or (PA5074 and PA5137 and PA5155) or (PA5074 and PA5139 and PA5154) or (PA5074 and PA5139 and PA5155) or (PA5074 and PA5153 and PA5154) or (PA5074 and PA5153 and PA5155) or (PA5074 and PA5154 and PA5270) or (PA5074 and PA5155 and PA5270) or (PA5075 and PA5076 and PA5152) or (PA5075 and PA5137 and PA5152) or (PA5075 and PA5139 and PA5152) or (PA5075 and PA5152 and PA5153) or (PA5075 and PA5152 and PA5270) or (PA5076 and PA5152 and PA5154) or (PA5076 and PA5152 and PA5155) or (PA5137 and PA5152 and PA5154) or (PA5137 and PA5152 and PA5155) or (PA5139 and PA5152 and PA5154) or (PA5139 and PA5152 and PA5155) or (PA5152 and PA5153 and PA5154) or (PA5152 and PA5153 and PA5155) or (PA5152 and PA5154 and PA5270) or (PA5152 and PA5155 and PA5270). PROTEIN_ASSOCIATION: (PA2204 or PA5153 or PA4027 or PA1260 or PA4195 or PA2902 or PA0777 or PA5137 or PA5139 or PA5270 or PA5076) and (PA2202 or PA2203 or PA1257 or PA4193 or PA4194 or PA1258 or PA5154 or PA5155 or PA5075) and (PA5152 or PA4192 or PA5074 or PA1256)
PROTEIN_CLASS: 3.A.1.3
SOURCE: iMO1056
DGR: -6.82
DGR_ERROR: 0.72
KEGG: null
METACYC: 3.6.3.21-RXN.ce.metaexp.GLN_GLN
BIGG: GLNabc
IMO1056: GLNabc
KEGG_PATHWAY: null
METACYC_PATHWAY: null
MODELSEED_PATHWAY: null
REFERENCES: null
- H2O [cytosol] + ATP [cytosol] + Ornithine [periplasm] → ADP [cytosol] + Phosphate [cytosol] + Ornithine [cytosol] + H+ [cytosol]. L-Ornithine import via ABC system (periplasm to cytoplasm, irreversible) (EC 3.6.3.21), encoded by (aotJ [PA0888] and aotQ [PA0889] and aotM [PA0890] and aotP [PA0892]) or (aotQ [PA0889] and aotM [PA0890] and aotP [PA0892] and PA3865) or (hisJ [PA2923] and hisQ [PA2924] and hisM [PA2925] and hisP [PA2926]). PROTEIN_ASSOCIATION: (HisJ and HisM and HisQ and HisP) or ((AotJ or PA3865) and AotM and AotQ and AotP)
PROTEIN_CLASS: 3.A.1.3.1|3.A.1.3.11
SOURCE: iMO1056
DGR: -6.82
DGR_ERROR: 0.72
KEGG: null
METACYC: null
BIGG: ORNabc
IMO1056: ORNabc
KEGG_PATHWAY: null
METACYC_PATHWAY: null
MODELSEED_PATHWAY: null
REFERENCES: null
- H2O [cytosol] + ATP [cytosol] + Choline [periplasm] → ADP [cytosol] + Phosphate [cytosol] + H+ [cytosol] + Choline [cytosol]. Choline import via ABC system (periplasm to cytosol, irreversible), encoded by (PA0030 and PA5094 and PA5095) or (PA0030 and PA5094 and PA5377) or (PA0030 and PA5095 and PA5376) or (PA0030 and PA5376 and PA5377) or (PA3236 and PA5094 and PA5095) or (PA3236 and PA5094 and PA5377) or (PA3236 and PA5095 and PA5376) or (PA3236 and PA5376 and PA5377) or (PA3888 and PA3889 and PA3891) or (PA3889 and PA3890 and PA3891) or (PA5094 and PA5095 and PA5096) or (PA5094 and PA5095 and PA5103) or (PA5094 and PA5095 and PA5378) or (PA5094 and PA5095 and PA5388) or (PA5094 and PA5096 and PA5377) or (PA5094 and PA5103 and PA5377) or (PA5094 and PA5377 and PA5378) or (PA5094 and PA5377 and PA5388) or (PA5095 and PA5096 and PA5376) or (PA5095 and PA5103 and PA5376) or (PA5095 and PA5376 and PA5378) or (PA5095 and PA5376 and PA5388) or (PA5096 and PA5376 and PA5377) or (PA5103 and PA5376 and PA5377) or (PA5376 and PA5377 and PA5378) or (PA5376 and PA5377 and PA5388). PROTEIN_ASSOCIATION: ((PA5096 or PA0030 or PA5103 or PA5378 or PA5388 or PA3236) and (PA5095 or PA5377) and (PA5094 or PA5376)) or (PA3889 and (PA3890 or PA3888) and PA3891)
PROTEIN_CLASS: 3.A.1.12
SOURCE: iMO1056
DGR: -6.82
DGR_ERROR: 0.72
KEGG: null
METACYC: null
BIGG: CHLabc
IMO1056: CHLabc
KEGG_PATHWAY: null
METACYC_PATHWAY: null
MODELSEED_PATHWAY: null
REFERENCES: null
- H2O [cytosol] + ATP [cytosol] + D-Ribose [periplasm] → ADP [cytosol] + Phosphate [cytosol] + H+ [cytosol] + D-Ribose [cytosol]. D-Ribose import via ABC system (periplasm to cytoplasm, irreversible) (EC 3.6.3.17), encoded by rbsB [PA1946] and rbsA [PA1947] and rbsC [PA1948]. PROTEIN_ASSOCIATION: RbsB and RbsC and RbsA
PROTEIN_CLASS: 3.A.1.2.1|3.A.1.2.13|3.A.1.2.19
SOURCE: iMO1056|Opt208964
DGR: -6.82
DGR_ERROR: 0.72
KEGG: null
METACYC: TRANS-RXNAVI-26732.ce.brachyexp.CPD-10330_CPD-10330
BIGG: RIBabc
IMO1056: RIBabc
KEGG_PATHWAY: null
METACYC_PATHWAY: null
MODELSEED_PATHWAY: null
REFERENCES: null
- H2O [cytosol] + ATP [cytosol] + L-Leucine [periplasm] → ADP [cytosol] + Phosphate [cytosol] + H+ [cytosol] + L-Leucine [cytosol]. L-Leucine import via ABC system (periplasm to cytosol, irreversible) (EC 3.6.3.22), encoded by (braG [PA1070] and braF [PA1071] and braE [PA1072] and braD [PA1073] and braC [PA1074]) or (braG [PA1070] and braF [PA1071] and braE [PA1072] and braD [PA1073] and amiC [PA3364]) or (braG [PA1070] and braF [PA1071] and braE [PA1072] and braD [PA1073] and PA4913) or (braG [PA1070] and braF [PA1071] and braE [PA1072] and braC [PA1074] and PA4912) or (braG [PA1070] and braF [PA1071] and braE [PA1072] and amiC [PA3364] and PA4912) or (braG [PA1070] and braF [PA1071] and braE [PA1072] and PA4912 and PA4913) or (braG [PA1070] and braF [PA1071] and braD [PA1073] and braC [PA1074] and PA4911) or (braG [PA1070] and braF [PA1071] and braD [PA1073] and amiC [PA3364] and PA4911) or (braG [PA1070] and braF [PA1071] and braD [PA1073] and PA4911 and PA4913) or (braG [PA1070] and braF [PA1071] and braC [PA1074] and PA4911 and PA4912) or (braG [PA1070] and braF [PA1071] and amiC [PA3364] and PA4911 and PA4912) or (braG [PA1070] and braF [PA1071] and PA4911 and PA4912 and PA4913) or (braG [PA1070] and braE [PA1072] and braD [PA1073] and braC [PA1074] and PA4910) or (braG [PA1070] and braE [PA1072] and braD [PA1073] and amiC [PA3364] and PA4910) or (braG [PA1070] and braE [PA1072] and braD [PA1073] and PA4910 and PA4913) or (braG [PA1070] and braE [PA1072] and braC [PA1074] and PA4910 and PA4912) or (braG [PA1070] and braE [PA1072] and amiC [PA3364] and PA4910 and PA4912) or (braG [PA1070] and braE [PA1072] and PA4910 and PA4912 and PA4913) or (braG [PA1070] and braD [PA1073] and braC [PA1074] and PA4910 and PA4911) or (braG [PA1070] and braD [PA1073] and amiC [PA3364] and PA4910 and PA4911) or (braG [PA1070] and braD [PA1073] and PA4910 and PA4911 and PA4913) or (braG [PA1070] and braC [PA1074] and PA4910 and PA4911 and PA4912) or (braG [PA1070] and amiC [PA3364] and PA4910 and PA4911 and PA4912) or (braG [PA1070] and PA4910 and PA4911 and PA4912 and PA4913) or (braF [PA1071] and braE [PA1072] and braD [PA1073] and braC [PA1074] and PA4909) or (braF [PA1071] and braE [PA1072] and braD [PA1073] and amiC [PA3364] and PA4909) or (braF [PA1071] and braE [PA1072] and braD [PA1073] and PA4909 and PA4913) or (braF [PA1071] and braE [PA1072] and braC [PA1074] and PA4909 and PA4912) or (braF [PA1071] and braE [PA1072] and amiC [PA3364] and PA4909 and PA4912) or (braF [PA1071] and braE [PA1072] and PA4909 and PA4912 and PA4913) or (braF [PA1071] and braD [PA1073] and braC [PA1074] and PA4909 and PA4911) or (braF [PA1071] and braD [PA1073] and amiC [PA3364] and PA4909 and PA4911) or (braF [PA1071] and braD [PA1073] and PA4909 and PA4911 and PA4913) or (braF [PA1071] and braC [PA1074] and PA4909 and PA4911 and PA4912) or (braF [PA1071] and amiC [PA3364] and PA4909 and PA4911 and PA4912) or (braF [PA1071] and PA4909 and PA4911 and PA4912 and PA4913) or (braE [PA1072] and braD [PA1073] and braC [PA1074] and PA4909 and PA4910) or (braE [PA1072] and braD [PA1073] and amiC [PA3364] and PA4909 and PA4910) or (braE [PA1072] and braD [PA1073] and PA4909 and PA4910 and PA4913) or (braE [PA1072] and braC [PA1074] and PA4909 and PA4910 and PA4912) or (braE [PA1072] and amiC [PA3364] and PA4909 and PA4910 and PA4912) or (braE [PA1072] and PA4909 and PA4910 and PA4912 and PA4913) or (braD [PA1073] and braC [PA1074] and PA4909 and PA4910 and PA4911) or (braD [PA1073] and amiC [PA3364] and PA4909 and PA4910 and PA4911) or (braD [PA1073] and PA4909 and PA4910 and PA4911 and PA4913) or (braC [PA1074] and PA4909 and PA4910 and PA4911 and PA4912) or (amiC [PA3364] and PA4909 and PA4910 and PA4911 and PA4912) or (PA4909 and PA4910 and PA4911 and PA4912 and PA4913). PROTEIN_ASSOCIATION: (BraC or PA4913 or AmiC) and (BraD or PA4912) and (BraE or PA4911) and (BraF or PA4910) and (BraG or PA4909)
PROTEIN_CLASS: 3.A.1.4
SOURCE: iMO1056|Opt208964
DGR: -6.82
DGR_ERROR: 0.72
KEGG: null
METACYC: 3.6.3.22-RXN.ce.metaexp.LEU_LEU
BIGG: LEUabc
IMO1056: LEUabc
KEGG_PATHWAY: null
METACYC_PATHWAY: null
MODELSEED_PATHWAY: null
REFERENCES: null
- H2O [cytosol] + ATP [cytosol] + Putrescine [periplasm] → ADP [cytosol] + Phosphate [cytosol] + H+ [cytosol] + Putrescine [cytosol]. Putrescine import via ABC system (periplasm to cytosol, irreversible) (EC 3.6.3.31), encoded by (PA0203 and PA0204 and PA0205 and PA0206) or (PA0203 and PA0204 and PA0205 and PA0326) or (PA0203 and PA0204 and PA0205 and potA [PA3607]) or (PA0203 and PA0204 and PA0206 and PA0325) or (PA0203 and PA0204 and PA0206 and potB [PA3608]) or (PA0203 and PA0204 and PA0325 and PA0326) or (PA0203 and PA0204 and PA0325 and potA [PA3607]) or (PA0203 and PA0204 and PA0326 and potB [PA3608]) or (PA0203 and PA0204 and potA [PA3607] and potB [PA3608]) or (PA0203 and PA0205 and PA0206 and PA0324) or (PA0203 and PA0205 and PA0206 and potC [PA3609]) or (PA0203 and PA0205 and PA0324 and PA0326) or (PA0203 and PA0205 and PA0324 and potA [PA3607]) or (PA0203 and PA0205 and PA0326 and potC [PA3609]) or (PA0203 and PA0205 and potA [PA3607] and potC [PA3609]) or (PA0203 and PA0206 and PA0324 and PA0325) or (PA0203 and PA0206 and PA0324 and potB [PA3608]) or (PA0203 and PA0206 and PA0325 and potC [PA3609]) or (PA0203 and PA0206 and potB [PA3608] and potC [PA3609]) or (PA0203 and PA0324 and PA0325 and PA0326) or (PA0203 and PA0324 and PA0325 and potA [PA3607]) or (PA0203 and PA0324 and PA0326 and potB [PA3608]) or (PA0203 and PA0324 and potA [PA3607] and potB [PA3608]) or (PA0203 and PA0325 and PA0326 and potC [PA3609]) or (PA0203 and PA0325 and potA [PA3607] and potC [PA3609]) or (PA0203 and PA0326 and potB [PA3608] and potC [PA3609]) or (PA0203 and potA [PA3607] and potB [PA3608] and potC [PA3609]) or (PA0204 and PA0205 and PA0206 and PA0323) or (PA0204 and PA0205 and PA0206 and potD [PA3610]) or (PA0204 and PA0205 and PA0323 and PA0326) or (PA0204 and PA0205 and PA0323 and potA [PA3607]) or (PA0204 and PA0205 and PA0326 and potD [PA3610]) or (PA0204 and PA0205 and potA [PA3607] and potD [PA3610]) or (PA0204 and PA0206 and PA0323 and PA0325) or (PA0204 and PA0206 and PA0323 and potB [PA3608]) or (PA0204 and PA0206 and PA0325 and potD [PA3610]) or (PA0204 and PA0206 and potB [PA3608] and potD [PA3610]) or (PA0204 and PA0323 and PA0325 and PA0326) or (PA0204 and PA0323 and PA0325 and potA [PA3607]) or (PA0204 and PA0323 and PA0326 and potB [PA3608]) or (PA0204 and PA0323 and potA [PA3607] and potB [PA3608]) or (PA0204 and PA0325 and PA0326 and potD [PA3610]) or (PA0204 and PA0325 and potA [PA3607] and potD [PA3610]) or (PA0204 and PA0326 and potB [PA3608] and potD [PA3610]) or (PA0204 and potA [PA3607] and potB [PA3608] and potD [PA3610]) or (PA0205 and PA0206 and PA0323 and PA0324) or (PA0205 and PA0206 and PA0323 and potC [PA3609]) or (PA0205 and PA0206 and PA0324 and potD [PA3610]) or (PA0205 and PA0206 and potC [PA3609] and potD [PA3610]) or (PA0205 and PA0323 and PA0324 and PA0326) or (PA0205 and PA0323 and PA0324 and potA [PA3607]) or (PA0205 and PA0323 and PA0326 and potC [PA3609]) or (PA0205 and PA0323 and potA [PA3607] and potC [PA3609]) or (PA0205 and PA0324 and PA0326 and potD [PA3610]) or (PA0205 and PA0324 and potA [PA3607] and potD [PA3610]) or (PA0205 and PA0326 and potC [PA3609] and potD [PA3610]) or (PA0205 and potA [PA3607] and potC [PA3609] and potD [PA3610]) or (PA0206 and PA0323 and PA0324 and PA0325) or (PA0206 and PA0323 and PA0324 and potB [PA3608]) or (PA0206 and PA0323 and PA0325 and potC [PA3609]) or (PA0206 and PA0323 and potB [PA3608] and potC [PA3609]) or (PA0206 and PA0324 and PA0325 and potD [PA3610]) or (PA0206 and PA0324 and potB [PA3608] and potD [PA3610]) or (PA0206 and PA0325 and potC [PA3609] and potD [PA3610]) or (PA0206 and potB [PA3608] and potC [PA3609] and potD [PA3610]) or (spuD [PA0300] and spuF [PA0302] and spuG [PA0303] and spuH [PA0304]) or (spuE [PA0301] and spuF [PA0302] and spuG [PA0303] and spuH [PA0304]) or (spuF [PA0302] and spuG [PA0303] and spuH [PA0304] and PA1410) or (spuF [PA0302] and spuG [PA0303] and spuH [PA0304] and PA2592) or (spuF [PA0302] and spuG [PA0303] and spuH [PA0304] and PA2711) or (PA0323 and PA0324 and PA0325 and PA0326) or (PA0323 and PA0324 and PA0325 and potA [PA3607]) or (PA0323 and PA0324 and PA0326 and potB [PA3608]) or (PA0323 and PA0324 and potA [PA3607] and potB [PA3608]) or (PA0323 and PA0325 and PA0326 and potC [PA3609]) or (PA0323 and PA0325 and potA [PA3607] and potC [PA3609]) or (PA0323 and PA0326 and potB [PA3608] and potC [PA3609]) or (PA0323 and potA [PA3607] and potB [PA3608] and potC [PA3609]) or (PA0324 and PA0325 and PA0326 and potD [PA3610]) or (PA0324 and PA0325 and potA [PA3607] and potD [PA3610]) or (PA0324 and PA0326 and potB [PA3608] and potD [PA3610]) or (PA0324 and potA [PA3607] and potB [PA3608] and potD [PA3610]) or (PA0325 and PA0326 and potC [PA3609] and potD [PA3610]) or (PA0325 and potA [PA3607] and potC [PA3609] and potD [PA3610]) or (PA0326 and potB [PA3608] and potC [PA3609] and potD [PA3610]) or (potA [PA3607] and potB [PA3608] and potC [PA3609] and potD [PA3610]). PROTEIN_ASSOCIATION: ((PotD or PA0323 or PA0203) and (PotC or PA0324 or PA0204) and (PotB or PA0325 or PA0205) and (PotA or PA0206 or PA0326)) or ((SpuD or SpuE or PA1410 or PA2711 or PA2592) and SpuH and SpuG and SpuF)
PROTEIN_CLASS: 3.A.1.11.1|3.A.1.11.2
SOURCE: iMO1056|Opt208964
DGR: -6.82
DGR_ERROR: 0.72
KEGG: null
METACYC: null
BIGG: PTRCabc
IMO1056: PTRCabc
KEGG_PATHWAY: null
METACYC_PATHWAY: null
MODELSEED_PATHWAY: null
REFERENCES: null